A KEGG organism pathway
Organism: Marinobacter sp. JH2 (Prokaryotes > Bacteria > other Gammaproteobacteria > Marinobacter) (part 3 of 3)
The steps and any description are KEGG's general ones. This genome's genes are matched to them by orthology.

## Further reactions
  CDP-diacylglycerol <=> Phosphatidylserine. CDP-diacylglycerol + L-Serine <=> CMP + Phosphatidylserine (R01800, EC 2.7.8.8). Catalysed by CDP-diacylglycerol---serine O-phosphatidyltransferase: MARI_21760.
  Phosphatidylserine <=> Phosphatidylethanolamine. Phosphatidylserine <=> Phosphatidylethanolamine + CO2 (R02055, EC 4.1.1.65). Catalysed by phosphatidylserine decarboxylase: psd (MARI_03210).
  Phosphatidate <=> CDP-diacylglycerol. CTP + Phosphatidate <=> Diphosphate + CDP-diacylglycerol (R01799, EC 2.7.7.41). Catalysed by phosphatidate cytidylyltransferase: cdsA (MARI_05210).
  Phosphatidate <=> 1-Acyl-sn-glycerol 3-phosphate. Phosphatidate + CoA <=> 1-Acyl-sn-glycerol 3-phosphate + Acyl-CoA (R02241, EC 2.3.1.51). Catalysed by 1-acyl-sn-glycerol-3-phosphate acyltransferase: plsC (MARI_29890), MARI_32740; TAG lipase / steryl ester hydrolase / phospholipase A2 / LPA acyltransferase: MARI_12610.
  Links Triacylglycerol and 1,2-Diacyl-sn-glycerol. Triacylglycerol + CoA <=> 1,2-Diacyl-sn-glycerol + Acyl-CoA (R02251, EC 2.3.1.20). Catalysed by wax synthase / diacylglycerol O-acyltransferase: MARI_00900, MARI_22070, wax-dgaT (MARI_26600), MARI_32400.
  Phosphatidylcholine <=> (9Z,12Z,15Z)-Octadecatrienoic acid. Phosphatidylcholine + H2O <=> 1-Acyl-sn-glycero-3-phosphocholine + (9Z,12Z,15Z)-Octadecatrienoic acid (R07859, EC 3.1.1.4). Catalysed by phospholipase A1/A2: MARI_24980; TAG lipase / steryl ester hydrolase / phospholipase A2 / LPA acyltransferase: MARI_12610.
  Phosphatidylcholine <=> (9Z,12Z,15Z)-Octadecatrienoic acid. Phosphatidylcholine + H2O <=> 2-Acyl-sn-glycero-3-phosphocholine + (9Z,12Z,15Z)-Octadecatrienoic acid (R07860, EC 3.1.1.32). Catalysed by phospholipase A1/A2: MARI_24980.
  ADP <=> ATP. ATP + NDP <=> ADP + Nucleoside triphosphate (R00331, EC 2.7.4.6). Catalysed by nucleoside-diphosphate kinase: ndk (MARI_08750).
  L-Glutamate 5-semialdehyde <=> L-Glutamyl 5-phosphate. L-Glutamate 5-semialdehyde + Orthophosphate + NADP+ <=> L-Glutamyl 5-phosphate + NADPH + H+ (R03313, EC 1.2.1.41). Catalysed by glutamate-5-semialdehyde dehydrogenase: proA (MARI_21090).
  N-Acetyl-L-glutamate 5-semialdehyde <=> N-Acetyl-L-glutamate 5-phosphate. N-Acetyl-L-glutamate 5-semialdehyde + Orthophosphate + NADP+ <=> N-Acetyl-L-glutamate 5-phosphate + NADPH + H+ (R03443, EC 1.2.1.38). Catalysed by N-acetyl-gamma-glutamyl-phosphate reductase: argC (MARI_23490).
  L-Ornithine <=> Putrescine. L-Ornithine <=> Putrescine + CO2 (R00670, EC 4.1.1.17). Catalysed by ornithine decarboxylase: ldc (MARI_27240).
  S-Adenosylmethioninamine + Putrescine <=> Spermidine. S-Adenosylmethioninamine + Putrescine <=> 5'-Methylthioadenosine + Spermidine (R01920, EC 2.5.1.16). Catalysed by spermidine synthase: speE (MARI_24200).
  sn-Glycerol 3-phosphate <=> Glycerone phosphate. sn-Glycerol 3-phosphate + NAD+ <=> Glycerone phosphate + NADH + H+ (R00842, EC 1.1.1.94). Catalysed by glycerol-3-phosphate dehydrogenase (NAD(P)+): gpsA (MARI_11390).
  sn-Glycerol 3-phosphate <=> Glycerone phosphate. sn-Glycerol 3-phosphate + NADP+ <=> Glycerone phosphate + NADPH + H+ (R00844, EC 1.1.1.94). Catalysed by glycerol-3-phosphate dehydrogenase (NAD(P)+): gpsA.
  sn-Glycerol 3-phosphate <=> Glycerone phosphate. sn-Glycerol 3-phosphate + FAD <=> Glycerone phosphate + FADH2 (R00848, EC 1.1.5.3). Catalysed by glycerol-3-phosphate dehydrogenase: glpD_1 (MARI_10340), glpD_2 (MARI_11680).
  sn-Glycerol 3-phosphate <=> 1-Acyl-sn-glycerol 3-phosphate. sn-Glycerol 3-phosphate + Acyl-CoA <=> 1-Acyl-sn-glycerol 3-phosphate + CoA (R00851, EC 2.3.1.15). Catalysed by glycerol-3-phosphate O-acyltransferase: plsB (MARI_19640).
  sn-Glycerol 3-phosphate <=> 1-Acyl-sn-glycerol 3-phosphate. Acyl phosphate + sn-Glycerol 3-phosphate <=> 1-Acyl-sn-glycerol 3-phosphate + Orthophosphate (R12241, EC 2.3.1.275). Catalysed by acyl phosphate:glycerol-3-phosphate acyltransferase: plsY (MARI_23720).
  D-Ribulose 5-phosphate <=> D-Xylulose 5-phosphate (R01529, EC 5.1.3.1). Catalysed by ribulose-phosphate 3-epimerase: rpe (MARI_31490).
  2-Polyprenyl-6-methoxyphenol <=> 2-Polyprenyl-6-methoxy-1,4-benzoquinone. 2-Polyprenyl-6-methoxyphenol + Oxygen <=> 2-Polyprenyl-6-methoxy-1,4-benzoquinone + H2O (R08773, EC 1.14.13.-). Catalysed by 2-octaprenyl-6-methoxyphenol hydroxylase: ubiH.
  2-Polyprenyl-6-methoxy-1,4-benzoquinone <=> 2-Polyprenyl-3-methyl-6-methoxy-1,4-benzoquinone. 2-Polyprenyl-6-methoxy-1,4-benzoquinone + S-Adenosyl-L-methionine <=> 2-Polyprenyl-3-methyl-6-methoxy-1,4-benzoquinone + S-Adenosyl-L-homocysteine (R08774). Catalysed by demethylmenaquinone methyltransferase / 2-methoxy-6-polyprenyl-1,4-benzoquinol methylase: ubiE.
  2-Polyprenyl-3-methyl-6-methoxy-1,4-benzoquinone <=> 2-Polyprenyl-3-methyl-5-hydroxy-6-methoxy-1,4-benzoquinone. 2-Polyprenyl-3-methyl-6-methoxy-1,4-benzoquinone + Reduced acceptor + Oxygen <=> 2-Polyprenyl-3-methyl-5-hydroxy-6-methoxy-1,4-benzoquinone + Acceptor + H2O (R08775, EC 1.14.13.-). Catalysed by 3-demethoxyubiquinol 3-hydroxylase: ubiF.
  D-Fructose 6-phosphate <=> D-Fructose 1,6-bisphosphate. ATP + D-Fructose 6-phosphate <=> ADP + D-Fructose 1,6-bisphosphate (R00756, EC 2.7.1.11). Catalysed by ATP-dependent phosphofructokinase / diphosphate-dependent phosphofructokinase: pfp (MARI_20950).
  D-Fructose 1,6-bisphosphate <=> Glycerone phosphate + D-Glyceraldehyde 3-phosphate (R01068, EC 4.1.2.13). Catalysed by fructose-bisphosphate aldolase, class I: MARI_08310; fructose-bisphosphate aldolase, class II: cbbA (MARI_01140).
  D-Glyceraldehyde 3-phosphate <=> Glycerone phosphate (R01015, EC 5.3.1.1). Catalysed by triosephosphate isomerase (TIM): tpiA (MARI_33190).
  D-Glyceraldehyde 3-phosphate <=> 3-Phospho-D-glyceroyl phosphate. D-Glyceraldehyde 3-phosphate + Orthophosphate + NAD+ <=> 3-Phospho-D-glyceroyl phosphate + NADH + H+ (R01061, EC 1.2.1.12). Catalysed by glyceraldehyde 3-phosphate dehydrogenase (phosphorylating): gap2 (MARI_15820).
  D-Glyceraldehyde 3-phosphate + D-Fructose 6-phosphate <=> D-Erythrose 4-phosphate + D-Xylulose 5-phosphate. D-Fructose 6-phosphate + D-Glyceraldehyde 3-phosphate <=> D-Erythrose 4-phosphate + D-Xylulose 5-phosphate (R01067, EC 2.2.1.1). Catalysed by transketolase: tktA (MARI_01110).
  D-Glyceraldehyde 3-phosphate + Sedoheptulose 7-phosphate <=> D-Xylulose 5-phosphate + D-Ribose 5-phosphate. Sedoheptulose 7-phosphate + D-Glyceraldehyde 3-phosphate <=> D-Ribose 5-phosphate + D-Xylulose 5-phosphate (R01641, EC 2.2.1.1). Catalysed by transketolase: tktA.
  D-Ribose 5-phosphate <=> D-Ribulose 5-phosphate (R01056, EC 5.3.1.6). Catalysed by ribose 5-phosphate isomerase A: rpiA (MARI_32120).
  D-Glyceraldehyde 3-phosphate + Sedoheptulose 7-phosphate <=> D-Erythrose 4-phosphate + D-Fructose 6-phosphate. Sedoheptulose 7-phosphate + D-Glyceraldehyde 3-phosphate <=> D-Erythrose 4-phosphate + D-Fructose 6-phosphate (R08575, EC 2.2.1.2). Catalysed by transaldolase: talB (MARI_15700).
  D-Fructose 6-phosphate <=> D-Fructose 1,6-bisphosphate. Diphosphate + D-Fructose 6-phosphate <=> Orthophosphate + D-Fructose 1,6-bisphosphate (R00764, EC 2.7.1.90). Catalysed by ATP-dependent phosphofructokinase / diphosphate-dependent phosphofructokinase: pfp.
  2-Oxoadipate <=> Glutaryl-CoA. 2-Oxoadipate + CoA + NAD+ <=> Glutaryl-CoA + CO2 + NADH + H+ (R01933, EC 1.2.1.-). Catalysed by dihydrolipoyl dehydrogenase: lpd, pdhD; 2-oxoglutarate dehydrogenase E2 component (dihydrolipoamide succinyltransferase): sucB.
  Glutaryl-CoA <=> Crotonoyl-CoA. Glutaryl-CoA + Electron-transferring flavoprotein <=> Crotonoyl-CoA + Reduced electron-transferring flavoprotein + CO2 (R02488, EC 1.3.8.6). Catalysed by glutaryl-CoA dehydrogenase: mmgC_6 (MARI_33460).
  Indole <=> L-Tryptophan. L-Serine + Indole <=> L-Tryptophan + H2O (R00674, EC 4.2.1.20). Catalysed by tryptophan synthase alpha chain: trpA; tryptophan synthase beta chain: trpB.
  S-Adenosyl-L-methionine <=> S-Adenosylmethioninamine. S-Adenosyl-L-methionine + H+ <=> S-Adenosylmethioninamine + CO2 (R00178, EC 4.1.1.50). Catalysed by S-adenosylmethionine decarboxylase: speD (MARI_30990).
  L-Arginine <=> L-Citrulline. L-Arginine + H2O <=> L-Citrulline + Ammonia (R00552, EC 3.5.3.6). Catalysed by arginine deiminase: arcA (MARI_26030).
  L-Arginine <=> Agmatine. L-Arginine <=> Agmatine + CO2 (R00566, EC 4.1.1.19). Catalysed by arginine decarboxylase: speA (MARI_24210).
  Prephenate <=> 3-(4-Hydroxyphenyl)pyruvate. Prephenate + NAD+ <=> 3-(4-Hydroxyphenyl)pyruvate + CO2 + NADH + H+ (R01728, EC 1.3.1.12). Catalysed by cyclohexadieny/prephenate dehydrogenase / 3-phosphoshikimate 1-carboxyvinyltransferase: aroA.
  Isocitrate <=> Oxalosuccinate. Isocitrate + NADP+ <=> Oxalosuccinate + NADPH + H+ (R01899, EC 1.1.1.42). Catalysed by isocitrate dehydrogenase: icd (MARI_27120).
  Oxalosuccinate <=> 2-Oxoglutarate. Oxalosuccinate <=> 2-Oxoglutarate + CO2 (R00268, EC 1.1.1.42). Catalysed by isocitrate dehydrogenase: icd.
  (S)-Malate <=> Oxaloacetate. (S)-Malate + Quinone <=> Oxaloacetate + Hydroquinone (R00361, EC 1.1.5.4). Catalysed by malate dehydrogenase (quinone): mqo1 (MARI_10600), mqo (MARI_32760).
  (S)-Malate <=> Fumarate. (S)-Malate <=> Fumarate + H2O (R01082, EC 4.2.1.2). Catalysed by fumarate hydratase, class I: fumB (MARI_17080); fumarate hydratase, class II: fumC (MARI_32680).
  D-Glucose 1-phosphate <=> alpha-D-Glucose 6-phosphate (R00959, EC 5.4.2.2). Catalysed by phosphomannomutase / phosphoglucomutase: MARI_30910.
  alpha-D-Glucose 6-phosphate <=> beta-D-Glucose 6-phosphate (R02739, EC 5.1.3.15, 5.3.1.9). Catalysed by glucose-6-phosphate 1-epimerase: yeaD (MARI_12890); glucose-6-phosphate isomerase: pgi (MARI_23690).
  beta-D-Glucose 6-phosphate <=> D-Glucono-1,5-lactone 6-phosphate. beta-D-Glucose 6-phosphate + NADP+ <=> D-Glucono-1,5-lactone 6-phosphate + NADPH + H+ (R02736, EC 1.1.1.363, 1.1.1.49). Catalysed by glucose-6-phosphate 1-dehydrogenase: zwf (MARI_14950).
  D-Glucono-1,5-lactone 6-phosphate <=> 6-Phospho-D-gluconate. D-Glucono-1,5-lactone 6-phosphate + H2O <=> 6-Phospho-D-gluconate (R02035, EC 3.1.1.31). Catalysed by 6-phosphogluconolactonase: MARI_14940.
  beta-D-Glucose 6-phosphate <=> D-Glucono-1,5-lactone 6-phosphate. beta-D-Glucose 6-phosphate + NAD+ <=> D-Glucono-1,5-lactone 6-phosphate + NADH + H+ (R10907, EC 1.1.1.363). Catalysed by glucose-6-phosphate 1-dehydrogenase: zwf.
  alpha-D-Glucose 6-phosphate <=> beta-D-Fructose 6-phosphate (R02740, EC 5.3.1.9). Catalysed by glucose-6-phosphate isomerase: pgi.
  alpha-D-Glucose 6-phosphate <=> D-Fructose 6-phosphate (R13199, EC 5.3.1.9). Catalysed by glucose-6-phosphate isomerase: pgi.
  D-Glucose 1-phosphate <=> D-Glucose 6-phosphate (R08639, EC 5.4.2.2). Catalysed by phosphomannomutase / phosphoglucomutase: MARI_30910.
  D-Glucose <=> D-Glucono-1,5-lactone. D-Glucose + Ubiquinone <=> D-Glucono-1,5-lactone + Ubiquinol (R06620, EC 1.1.5.2). Catalysed by quinoprotein glucose dehydrogenase: gcd (MARI_11140).
  D-Glucose 6-phosphate <=> D-Fructose 6-phosphate (R00771, EC 5.3.1.9). Catalysed by glucose-6-phosphate isomerase: pgi.
  1D-myo-Inositol 3-phosphate <=> myo-Inositol. 1D-myo-Inositol 3-phosphate + H2O <=> myo-Inositol + Orthophosphate (R01187, EC 3.1.3.25). Catalysed by myo-inositol-1(or 4)-monophosphatase: MARI_08700, suhB (MARI_31620).
  L-Homoserine <=> O-Succinyl-L-homoserine. Succinyl-CoA + L-Homoserine <=> CoA + O-Succinyl-L-homoserine (R01777, EC 2.3.1.46). Catalysed by homoserine O-acetyltransferase/O-succinyltransferase: metXS (MARI_24090).
  Succinate <=> Succinyl-CoA. ATP + Succinate + CoA <=> ADP + Orthophosphate + Succinyl-CoA (R00405, EC 6.2.1.5). Catalysed by succinyl-CoA synthetase alpha subunit: sucD (MARI_09110); succinyl-CoA synthetase beta subunit: sucC (MARI_09100).
  Succinate <=> Fumarate. Quinone + Succinate <=> Hydroquinone + Fumarate (R02164, EC 1.3.5.1). Catalysed by succinate dehydrogenase flavoprotein subunit: sdhA (MARI_09050); succinate dehydrogenase iron-sulfur subunit: sdhB (MARI_09060); succinate dehydrogenase cytochrome b subunit: sdhC (MARI_09030); succinate dehydrogenase membrane anchor subunit: sdhD (MARI_09040).
  L-Threonine <=> 2-Oxobutanoate. L-Threonine <=> 2-Oxobutanoate + Ammonia (R00996, EC 4.3.1.19). Catalysed by threonine dehydratase: ilvA.
  beta-Citronellol <=> (R)-(+)-Citronellal. beta-Citronellol + NAD+ <=> (R)-(+)-Citronellal + NADH + H+ (R10125, EC 1.1.1.-). Catalysed by citronellol/citronellal dehydrogenase: fadH_2 (MARI_03000); citronellol/citronellal dehydrogenase: MARI_28980.
  Fe-coproporphyrin III <=> Coproporphyrin III. Fe-coproporphyrin III + 2 H+ <=> Coproporphyrin III + Fe2+ (R11329, EC 4.99.1.9). Catalysed by protoporphyrin/coproporphyrin ferrochelatase: hemH.
  Aminofructose 6-phosphate <=> Iminoerythrose 4-phosphate. Aminofructose 6-phosphate + D-Ribose 5-phosphate <=> Iminoerythrose 4-phosphate + Sedoheptulose 7-phosphate (R06590, EC 2.2.1.1). Catalysed by transketolase: tktA.
  AMP <=> ADP. ATP + AMP <=> 2 ADP (R00127, EC 2.7.4.3). Catalysed by adenylate kinase: adk (MARI_19670).
  IMP <=> 1-(5'-Phosphoribosyl)-5-formamido-4-imidazolecarboxamide. IMP + H2O <=> 1-(5'-Phosphoribosyl)-5-formamido-4-imidazolecarboxamide (R01127, EC 3.5.4.10). Catalysed by phosphoribosylaminoimidazolecarboxamide formyltransferase / IMP cyclohydrolase: purH (MARI_31990).
  IMP <=> Xanthosine 5'-phosphate. IMP + NAD+ + H2O <=> Xanthosine 5'-phosphate + NADH + H+ (R01130, EC 1.1.1.205). Catalysed by IMP dehydrogenase: guaB (MARI_14170).
  Xanthosine 5'-phosphate <=> Xanthine. Xanthosine 5'-phosphate + Diphosphate <=> Xanthine + 5-Phospho-alpha-D-ribose 1-diphosphate (R02142, EC 2.4.2.8). Catalysed by hypoxanthine phosphoribosyltransferase: MARI_30570.
  Xanthosine 5'-phosphate <=> Xanthosine. Xanthosine 5'-phosphate + H2O <=> Xanthosine + Orthophosphate (R02719, EC 3.1.3.5). Catalysed by 5'/3'-nucleotidase: surE (MARI_07110).
  L-Asparagine <=> L-Aspartate. L-Asparagine + H2O <=> L-Aspartate + Ammonia (R00485, EC 3.5.1.1). Catalysed by L-asparaginase: ansA (MARI_06000).
  Sulfate <=> Adenylyl sulfate. ATP + Sulfate <=> Diphosphate + Adenylyl sulfate (R00529, EC 2.7.7.4). Catalysed by sulfate adenylyltransferase subunit 1: cysN_1 (MARI_03650), cysN_2 (MARI_04590); sulfate adenylyltransferase subunit 2: cysD_1 (MARI_03660), cysD_2 (MARI_04580).
  L-Asparagine <=> L-Aspartate. ATP + L-Aspartate + L-Glutamine + H2O <=> AMP + Diphosphate + L-Asparagine + L-Glutamate (R00578, EC 6.3.5.4). Catalysed by asparagine synthase (glutamine-hydrolysing): asnB (MARI_13030).
  N-Acetylornithine <=> L-Ornithine. N-Acetylornithine + H2O <=> Acetate + L-Ornithine (R00669, EC 3.5.1.16). Catalysed by acetylornithine deacetylase: argE (MARI_30940).
  Ethanol <=> Acetaldehyde. Ethanol + NAD+ <=> Acetaldehyde + NADH + H+ (R00754, EC 1.1.1.1). Catalysed by alcohol dehydrogenase: mdh_2 (MARI_08200); S-(hydroxymethyl)glutathione dehydrogenase / alcohol dehydrogenase: frmA (MARI_27860).
  5-Phosphoribosylamine <=> 5-Phospho-alpha-D-ribose 1-diphosphate. 5-Phosphoribosylamine + Diphosphate + L-Glutamate <=> L-Glutamine + 5-Phospho-alpha-D-ribose 1-diphosphate + H2O (R01072, EC 2.4.2.14). Catalysed by amidophosphoribosyltransferase: purF (MARI_12250).
  L-Leucine <=> 4-Methyl-2-oxopentanoate. L-Leucine + H2O + NAD+ <=> 4-Methyl-2-oxopentanoate + Ammonia + NADH + H+ (R01088, EC 1.4.1.9). Catalysed by leucine dehydrogenase: ldh.
  L-Leucine <=> 4-Methyl-2-oxopentanoate. L-Leucine + 2-Oxoglutarate <=> 4-Methyl-2-oxopentanoate + L-Glutamate (R01090, EC 2.6.1.42). Catalysed by branched-chain amino acid aminotransferase: ilvE.
  Butanoyl-CoA <=> Crotonoyl-CoA. Butanoyl-CoA + FAD <=> FADH2 + Crotonoyl-CoA (R01175, EC 1.3.8.7). Catalysed by acyl-CoA dehydrogenase: acdA_2 (MARI_10000), carC (MARI_11810), mmgC_2 (MARI_18370), bbsG (MARI_19490), mmgC_5 (MARI_32110).
  (S)-3-Hydroxybutanoyl-CoA <=> Acetoacetyl-CoA. (S)-3-Hydroxybutanoyl-CoA + NAD+ <=> Acetoacetyl-CoA + NADH + H+ (R01975, EC 1.1.1.35). Catalysed by 3-hydroxyacyl-CoA dehydrogenase / enoyl-CoA hydratase / 3-hydroxybutyryl-CoA epimerase: fadJ_1 (MARI_06650); 3-hydroxyacyl-CoA dehydrogenase / enoyl-CoA hydratase / 3-hydroxybutyryl-CoA epimerase / enoyl-CoA isomerase: fadB (MARI_08980).
  Long-chain acyl-CoA <=> Long-chain alcohol. Long-chain acyl-CoA + 2 NADPH + 2 H+ <=> Long-chain alcohol + 2 NADP+ + CoA (R10104, EC 1.2.1.84). Catalysed by alcohol-forming fatty acyl-CoA reductase: MARI_19590; alcohol-forming fatty acyl-CoA reductase: MARI_06480.
  Long-chain alcohol <=> Wax ester. Long-chain acyl-CoA + Long-chain alcohol <=> CoA + Wax ester (R13459, EC 2.3.1.75). Catalysed by wax synthase / diacylglycerol O-acyltransferase: MARI_00900, MARI_22070, wax-dgaT, MARI_32400.
  (S)-3-Hydroxybutanoyl-CoA <=> Crotonoyl-CoA. (S)-3-Hydroxybutanoyl-CoA <=> Crotonoyl-CoA + H2O (R03026, EC 4.2.1.17). Catalysed by 3-hydroxyacyl-CoA dehydrogenase / enoyl-CoA hydratase / 3-hydroxybutyryl-CoA epimerase: fadJ_1; 3-hydroxyacyl-CoA dehydrogenase / enoyl-CoA hydratase / 3-hydroxybutyryl-CoA epimerase / enoyl-CoA isomerase: fadB.
  (S)-2-Methylbutanoyl-CoA <=> 2-Methylbut-2-enoyl-CoA. (S)-2-Methylbutanoyl-CoA + Acceptor <=> 2-Methylbut-2-enoyl-CoA + Reduced acceptor (R03172, EC 1.3.8.7). Catalysed by acyl-CoA dehydrogenase: acdA_2, carC, mmgC_2, bbsG, mmgC_5.
  Links (S)-2-Methylbutanoyl-CoA and CoA. (S)-2-Methylbutanoyl-CoA + Enzyme N6-(dihydrolipoyl)lysine <=> CoA + [Dihydrolipoyllysine-residue (2-methylpropanoyl)transferase] S-(2-methylbutanoyl)dihydrolipoyllysine (R03174, EC 2.3.1.168). Catalysed by 2-oxoisovalerate dehydrogenase E2 component (dihydrolipoyl transacylase): bkdB (MARI_19280).
  5-Phosphoribosylamine <=> 5'-Phosphoribosylglycinamide. ATP + 5-Phosphoribosylamine + Glycine <=> ADP + Orthophosphate + 5'-Phosphoribosylglycinamide (R04144, EC 6.3.4.13). Catalysed by phosphoribosylamine---glycine ligase: purD (MARI_31980).
  5'-Phosphoribosylglycinamide <=> 5'-Phosphoribosyl-N-formylglycinamide. 10-Formyltetrahydrofolate + 5'-Phosphoribosylglycinamide <=> Tetrahydrofolate + 5'-Phosphoribosyl-N-formylglycinamide (R04325, EC 2.1.2.2). Catalysed by phosphoribosylglycinamide formyltransferase 1: purN (MARI_07300).
  5'-Phosphoribosyl-N-formylglycinamide <=> 2-(Formamido)-N1-(5'-phosphoribosyl)acetamidine. ATP + 5'-Phosphoribosyl-N-formylglycinamide + L-Glutamine + H2O <=> ADP + Orthophosphate + 2-(Formamido)-N1-(5'-phosphoribosyl)acetamidine + L-Glutamate (R04463, EC 6.3.5.3). Catalysed by phosphoribosylformylglycinamidine synthase: purL (MARI_06700).
  2-(Formamido)-N1-(5'-phosphoribosyl)acetamidine <=> Aminoimidazole ribotide. ATP + 2-(Formamido)-N1-(5'-phosphoribosyl)acetamidine <=> ADP + Orthophosphate + Aminoimidazole ribotide (R04208, EC 6.3.3.1). Catalysed by phosphoribosylformylglycinamidine cyclo-ligase: purM (MARI_07310).
  Aminoimidazole ribotide <=> 5-Carboxyamino-1-(5-phospho-D-ribosyl)imidazole. ATP + Aminoimidazole ribotide + HCO3- <=> ADP + Orthophosphate + 5-Carboxyamino-1-(5-phospho-D-ribosyl)imidazole (R07404, EC 6.3.4.18). Catalysed by 5-(carboxyamino)imidazole ribonucleotide synthase: purK (MARI_16870).
  5-Carboxyamino-1-(5-phospho-D-ribosyl)imidazole <=> 1-(5-Phospho-D-ribosyl)-5-amino-4-imidazolecarboxylate (R07405, EC 5.4.99.18). Catalysed by 5-(carboxyamino)imidazole ribonucleotide mutase: purE (MARI_16860).
  1-(5-Phospho-D-ribosyl)-5-amino-4-imidazolecarboxylate <=> 1-(5'-Phosphoribosyl)-5-amino-4-(N-succinocarboxamide)-imidazole. ATP + 1-(5-Phospho-D-ribosyl)-5-amino-4-imidazolecarboxylate + L-Aspartate <=> ADP + Orthophosphate + 1-(5'-Phosphoribosyl)-5-amino-4-(N-succinocarboxamide)-imidazole (R04591, EC 6.3.2.6). Catalysed by phosphoribosylaminoimidazole-succinocarboxamide synthase: purC (MARI_13880).
  1-(5'-Phosphoribosyl)-5-amino-4-(N-succinocarboxamide)-imidazole <=> 1-(5'-Phosphoribosyl)-5-amino-4-imidazolecarboxamide. 1-(5'-Phosphoribosyl)-5-amino-4-(N-succinocarboxamide)-imidazole <=> Fumarate + 1-(5'-Phosphoribosyl)-5-amino-4-imidazolecarboxamide (R04559, EC 4.3.2.2). Catalysed by adenylosuccinate lyase: purB (MARI_14530).
  1-(5'-Phosphoribosyl)-5-amino-4-imidazolecarboxamide <=> 1-(5'-Phosphoribosyl)-5-formamido-4-imidazolecarboxamide. 10-Formyltetrahydrofolate + 1-(5'-Phosphoribosyl)-5-amino-4-imidazolecarboxamide <=> Tetrahydrofolate + 1-(5'-Phosphoribosyl)-5-formamido-4-imidazolecarboxamide (R04560, EC 2.1.2.3). Catalysed by phosphoribosylaminoimidazolecarboxamide formyltransferase / IMP cyclohydrolase: purH.
  5'-Phosphoribosylglycinamide <=> 5'-Phosphoribosyl-N-formylglycinamide. Formate + ATP + 5'-Phosphoribosylglycinamide <=> ADP + Orthophosphate + 5'-Phosphoribosyl-N-formylglycinamide (R06974, EC 6.3.1.21). Catalysed by phosphoribosylglycinamide formyltransferase 2: purT (MARI_06760).
  (2S,3S)-3-Hydroxy-2-methylbutanoyl-CoA <=> 2-Methylacetoacetyl-CoA. (2S,3S)-3-Hydroxy-2-methylbutanoyl-CoA + NAD+ <=> 2-Methylacetoacetyl-CoA + NADH + H+ (R04203, EC 1.1.1.35). Catalysed by 3-hydroxyacyl-CoA dehydrogenase / enoyl-CoA hydratase / 3-hydroxybutyryl-CoA epimerase: fadJ_1; 3-hydroxyacyl-CoA dehydrogenase / enoyl-CoA hydratase / 3-hydroxybutyryl-CoA epimerase / enoyl-CoA isomerase: fadB.
  (2S,3S)-3-Hydroxy-2-methylbutanoyl-CoA <=> 2-Methylbut-2-enoyl-CoA. (2S,3S)-3-Hydroxy-2-methylbutanoyl-CoA <=> 2-Methylbut-2-enoyl-CoA + H2O (R04204, EC 4.2.1.17). Catalysed by 3-hydroxyacyl-CoA dehydrogenase / enoyl-CoA hydratase / 3-hydroxybutyryl-CoA epimerase: fadJ_1; 3-hydroxyacyl-CoA dehydrogenase / enoyl-CoA hydratase / 3-hydroxybutyryl-CoA epimerase / enoyl-CoA isomerase: fadB.
  2-Octaprenyl-6-methoxy-1,4-benzoquinone <=> 2-Octaprenyl-3-methyl-6-methoxy-1,4-benzoquinone. 2-Octaprenyl-6-methoxy-1,4-benzoquinone + S-Adenosyl-L-methionine <=> 2-Octaprenyl-3-methyl-6-methoxy-1,4-benzoquinone + S-Adenosyl-L-homocysteine (R04990). Catalysed by demethylmenaquinone methyltransferase / 2-methoxy-6-polyprenyl-1,4-benzoquinol methylase: ubiE.
  Ethanol <=> Acetaldehyde. Ethanol + 2 Ferricytochrome c <=> 2 Ferrocytochrome c + Acetaldehyde + 2 H+ (R05198, EC 1.1.2.8). Catalysed by alcohol dehydrogenase (cytochrome c): qedA (MARI_32520), exaA (MARI_32550).
  2-Octaprenyl-3-methyl-5-hydroxy-6-methoxy-1,4-benzoquinone <=> Ubiquinone-8. 2-Octaprenyl-3-methyl-5-hydroxy-6-methoxy-1,4-benzoquinone + S-Adenosyl-L-methionine <=> Ubiquinone-8 + S-Adenosyl-L-homocysteine (R05614, EC 2.1.1.64). Catalysed by 2-polyprenyl-6-hydroxyphenyl methylase / 3-demethylubiquinone-9 3-methyltransferase: ubiG.
  Dihydro-heme d1 <=> Heme d1. Dihydro-heme d1 + Acceptor <=> Heme d1 + Reduced acceptor (R12698). Catalysed by dihydro-heme d1 dehydrogenase: nirS_1 (MARI_00400).
  UDP-glucose <=> D-Glucose 1-phosphate. UTP + D-Glucose 1-phosphate <=> Diphosphate + UDP-glucose (R00289, EC 2.7.7.9). Catalysed by UTP--glucose-1-phosphate uridylyltransferase: gtaB (MARI_13280).
  D-Fructose <=> D-Fructose 6-phosphate. ATP + D-Fructose <=> ADP + D-Fructose 6-phosphate (R00760, EC 2.7.1.4). Catalysed by fructokinase: mak (MARI_15630).
  (S)-3-Methyl-2-oxopentanoic acid + Enzyme N6-(lipoyl)lysine <=> [Dihydrolipoyllysine-residue (2-methylpropanoyl)transferase] S-(2-methylbutanoyl)dihydrolipoyllysine + CO2 (R04225, EC 1.2.4.4). Catalysed by 2-oxoisovalerate dehydrogenase E1 component subunit alpha: pdhA (MARI_19300); 2-oxoisovalerate dehydrogenase E1 component subunit beta: pdhB (MARI_19290).
  Enzyme N6-(dihydrolipoyl)lysine + NAD+ <=> Enzyme N6-(lipoyl)lysine + NADH + H+ (R07618, EC 1.8.1.4). Catalysed by dihydrolipoyl dehydrogenase: lpd, pdhD.

## Other genes on the map
  plsX (MARI_15310): phosphate acyltransferase [K03621; EC 2.3.1.274]
  MARI_14400: hypothetical protein [K12251; EC 3.5.1.53]
  MARI_31190: hypothetical protein [K24111]
  MARI_00710: hypothetical protein [K24843]

Name of this pathway: Biosynthesis of secondary metabolites - Marinobacter sp. JH2
KEGG pathway marj01110

## Modules complete in this genome
  Valine/isoleucine biosynthesis, pyruvate => valine / 2-oxobutanoate => isoleucine (M00019)
  Cysteine biosynthesis, serine => cysteine (M00021)
  Shikimate pathway, phosphoenolpyruvate + erythrose-4P => chorismate (M00022)
  Tryptophan biosynthesis, chorismate => tryptophan (M00023)
  Histidine biosynthesis, PRPP => histidine (M00026)
  Ubiquinone biosynthesis, prokaryotes, chorismate (+ polyprenyl-PP) => ubiquinol (M00117)
  Threonine biosynthesis, aspartate => homoserine => threonine (M00018)
  Heme biosynthesis, plants and bacteria, glutamate => heme (M00121)
  Leucine biosynthesis, 2-oxoisovalerate => 2-oxoisocaproate (M00432)
  Siroheme biosynthesis, glutamyl-tRNA => siroheme (M00846)
  Ubiquinone biosynthesis, O2-independent, prokaryotes, chorismate (+ polyprenyl-PP) => ubiquinol (M00989)
  Petrobactin biosynthesis, spermidine => petrobactin (M01060)

## Related pathways
  Glycolysis / Gluconeogenesis; Citrate cycle (TCA cycle); Pentose phosphate pathway; Ascorbate and aldarate metabolism; Ubiquinone and other terpenoid-quinone biosynthesis; Arginine biosynthesis; Purine metabolism; Alanine, aspartate and glutamate metabolism; Glycine, serine and threonine metabolism; Monobactam biosynthesis; Cysteine and methionine metabolism; Valine, leucine and isoleucine degradation; Valine, leucine and isoleucine biosynthesis; Lysine biosynthesis; Carbapenem biosynthesis; Histidine metabolism; Tryptophan metabolism; Phenylalanine, tyrosine and tryptophan biosynthesis; Novobiocin biosynthesis; Phosphonate and phosphinate metabolism; Cyanoamino acid metabolism; Starch and sucrose metabolism; Streptomycin biosynthesis; Glycerophospholipid metabolism; alpha-Linolenic acid metabolism; Glyoxylate and dicarboxylate metabolism; Butanoate metabolism; Riboflavin metabolism; Pantothenate and CoA biosynthesis; Porphyrin metabolism; Terpenoid backbone biosynthesis; Biosynthesis of various plant secondary metabolites; Biosynthesis of siderophore group nonribosomal peptides
